One carbon pool by folate in Bacteroidales bacterium UBA5918
Subsystem of 1950664.0 (lanl/friendlyNets), a genome-scale metabolic model of Bacteroidales bacterium UBA5918. It holds 9 reactions and 9 genes.
The model file names no subsystems; reactions are grouped by the subsystem or pathway that their identifiers have in BiGG, VMH, KEGG or MetaCyc, so a group may be only a fragment of its pathway.

- 5-Methyltetrahydrofolate + NADP <-> 5-10-Methylenetetrahydrofolate + NADPH + H+ in the cytosol. 5-methyltetrahydrofolate:NADP+ oxidoreductase (EC 1.5.1.20), encoded by MDA3823444.1.
- NADP + 5-10-Methylenetetrahydrofolate <-> 5-10-Methenyltetrahydrofolate + NADPH in the cytosol. 5,10-methylenetetrahydrofolate:NADP+ oxidoreductase (EC 1.5.1.5), encoded by MDA3822066.1.
- H2O + 5-10-Methenyltetrahydrofolate <-> 10-Formyltetrahydrofolate + H+ in the cytosol. 5,10-Methenyltetrahydrofolate 5-hydrolase(decyclizing) (EC 3.5.4.9), encoded by MDA3822066.1.
- NH3 + 5-10-Methenyltetrahydrofolate -> 5-Formiminotetrahydrofolate + 2 H+ in the cytosol. 5-Formiminotetrahydrofolate ammonia-lyase (cyclizing) (EC 4.3.1.4), encoded by MDA3821467.1.
- N-Formyl-GAR + 2 H+ + Tetrahydrofolate <-> GAR + H2O + 5-10-Methenyltetrahydrofolate in the cytosol. rxn03005 (EC 2.1.2.2), encoded by MDA3823298.1.
- H2O + 5-10-Methenyltetrahydrofolate <-> 5-Formyltetrahydrofolate + H+ in the cytosol. S-Aminomethyldihydrolipoylprotein:(6S)-tetrahydrofolate aminomethyltransferase (ammonia-forming) (EC 2.1.2.10), encoded by MDA3821436.1 or MDA3824309.1 or MDA3821913.1.
- Folate + NADPH + H+ -> Dihydrofolate + NADP in the cytosol. Dihydrofolate:NADP+ oxidoreductase (EC 1.5.1.3), no gene assigned.
- NADPH + H+ + Dihydrofolate -> NADP + Tetrahydrofolate in the cytosol. 5,6,7,8-Tetrahydrofolate:NADP+ oxidoreductase (EC 1.5.1.3), no gene assigned.
- ATP + Formate + Tetrahydrofolate -> ADP + Phosphate + 10-Formyltetrahydrofolate in the cytosol. Formate:tetrahydrofolate ligase (ADP-forming) (EC 6.3.4.3), encoded by MDA3822050.1 or MDA3821852.1.

Genes: MDA3823444.1, MDA3822066.1, MDA3821467.1, MDA3822050.1, MDA3821852.1, MDA3823298.1, MDA3821436.1, MDA3824309.1, MDA3821913.1